Cardiolipin Biosynthesis CL(14:1(11Z)/14:1(11Z)/20:0/24:0) (PW009487)

Organism: Saccharomyces cerevisiae S288C
Source: YMDB

Reactions of these enzymes among the pathway's metabolites:
1. PA(14:1(11Z)/14:1(11Z)) + Hydrogen Ion + Cytidine triphosphate => Pyrophosphate + CDP-DG(14:1(11Z)/14:1(11Z)); enzyme: Phosphatidate cytidylyltransferase (CDS1), Phosphatidate cytidylyltransferase, mitochondrial (TAM41)
2. CDP-DG(14:1(11Z)/14:1(11Z)) + Glycerol 3-phosphate => PGP(16:0/16:0) + Hydrogen Ion + Cytidine monophosphate; enzyme: CDP-diacylglycerol--glycerol-3-phosphate 3-phosphatidyltransferase (PGS1)
3. PGP(16:0/16:0) + water => phosphate + PG(16:0/16:0); enzyme: Phosphatidylglycerophosphatase GEP4, mitochondrial (GEP4)
4. PG(16:0/16:0) + CDP-DG(20:0/24:0) => Cytidine monophosphate + Hydrogen Ion + CL(14:1(11Z)/14:1(11Z)/20:0/24:0); enzyme: Cardiolipin synthase (CRD1)
5. CL(14:1(11Z)/14:1(11Z)/20:0/24:0) => 1-MLCL(0:0/16:0/16:0/16:0); enzyme: Cld1p (N1P9W4)
6. 2-MLCL(16:0/16:0/16:0/0:0) => CL(14:1(11Z)/14:1(11Z)/20:0/24:0); enzyme: Taz1p (N1NWI7)

Proteins:
Probable 1-acyl-sn-glycerol-3-phosphate acyltransferase (SLC1, YDL052C, P33333); Glycerol-3-phosphate O-acyltransferase 1 (GPT1, YBL011W, P32784); Glycerol-3-phosphate O-acyltransferase 2 (GPT2, YKR067W, P36148); Lysophospholipid acyltransferase (ALE1, YOR175C, Q08548); CDP-diacylglycerol--glycerol-3-phosphate 3-phosphatidyltransferase (PGS1, YCL004W, P25578); Phosphatidate cytidylyltransferase (CDS1, YBR029C, P38221); Cardiolipin synthase (CRD1, YDL142C, Q07560); Lipase 5 (TGL5, YOR081C, Q12043); Lipase 4 (TGL4, YKR089C, P36165); Phosphatidylglycerophosphatase GEP4, mitochondrial (GEP4, YHR100C, P38812); Taz1p (N1NWI7); Cld1p (N1P9W4); Mitochondrial distribution and morphology protein 35 (MDM35, YKL053C-A, O60200); Mitochondrial distribution and morphology protein 10 (MDM10, YAL010C, P18409); Maintenance of mitochondrial morphology protein 1 (MMM1, YLL006W, P41800); Mitochondrial distribution and morphology protein 34 (MDM34, YGL219C, P53083); Phosphatidate cytidylyltransferase, mitochondrial (TAM41, YGR046W, P53230); Protein UPS1, mitochondrial (UPS1, YLR193C, Q05776); Lysophosphatidic acid:oleoyl-CoA acyltransferase 1 (LOA1, YPR139C, Q06508); Mitochondrial distribution and morphology protein 12 (MDM12, YOL009C, Q92328)

Metabolites:
Coenzyme A; Glycerol 3-phosphate; Pyrophosphate; LPA(16:0/0:0); Cytidine triphosphate; Palmityl-CoA; Dihydroxyacetone phosphate; Cytidine monophosphate; NADPH; NADP; hexadec-2-enoyl-CoA; palmitoyl-CoA; hydron; water; phosphate; PA(16:0/16:1(9Z)); CL(14:1(11Z)/14:1(11Z)/20:0/24:0); 1-MLCL(0:0/16:0/16:0/16:0); 2-MLCL(16:0/16:0/16:0/0:0); CDP-DG(14:1(11Z)/14:1(11Z)); CDP-DG(20:0/24:0); PA(14:1(11Z)/14:1(11Z)); PGP(16:0/16:0); PG(16:0/16:0); Glycerone phosphate